Terpenoid backbone biosynthesis in Helicobacter pylori HP260BFii
Subsystem of AGORA2 Helicobacter pylori HP260BFii, a genome-scale metabolic model of Helicobacter pylori HP260BFii, version 2.01. It holds 14 reactions and 9 genes.
Reactions are grouped by the subsystem they have in other AGORA2 strains.

1. 1-deoxy-D-xylulose 5-phosphate synthase, EC 4.1.3.37
   Glyceraldehyde 3-phosphate + H+ + Pyruvate => CO2 + 1-deoxy-D-xylulose 5-phosphate  (cytoplasm)
   Genes: 1159079.3.1000.peg

2. 1-deoxy-D-xylulose reductoisomerase, reversible, EC 1.1.1.267
   1-deoxy-D-xylulose 5-phosphate + H+ + NADPH <=> 2-C-methyl-D-erythritol 4-phosphate + NADP+  (cytoplasm)
   Genes: HMPREF1451_RS07895 or WP_001954612.1

3. 2-C-methyl-D-erythritol 4-phosphate cytidylyltransferase, EC 2.7.7.60
   2-C-methyl-D-erythritol 4-phosphate + CTP + H+ => 4-(cytidine 5-diphospho)-2-C-methyl-D-erythritol + Diphosphate  (cytoplasm)
   Genes: HMPREF1451_RS08430

4. 4-(cytidine 5-diphospho)-2-C-methyl-D-erythritol kinase, EC 2.7.1.148
   4-(cytidine 5-diphospho)-2-C-methyl-D-erythritol + ATP => 2-phospho-4-(cytidine 5-diphospho)-2-C-methyl-D-erythritol + ADP + H+  (cytoplasm)
   Genes: HMPREF1451_RS02920

5. 2-C-methyl-D-erythritol 2,4-cyclodiphosphate synthase, EC 4.6.1.12
   2-phospho-4-(cytidine 5-diphospho)-2-C-methyl-D-erythritol => 2-C-methyl-D-erythritol 2,4-cyclodiphosphate + CMP  (cytoplasm)
   Genes: HMPREF1451_RS08430

6. 2C-methyl-D-erythritol 2,4 cyclodiphosphate dehydratase, EC 1.17.7.1
   2-C-methyl-D-erythritol 2,4-cyclodiphosphate + NADH => 1-hydroxy-2-methyl-2-(E)-butenyl 4-diphosphate + H2O + NAD+  (cytoplasm)
   Genes: HMPREF1451_RS04620

7. 1-hydroxy-2-methyl-2-(E)-butenyl 4-diphosphate reductase (dmpp), EC 1.17.1.2
   1-hydroxy-2-methyl-2-(E)-butenyl 4-diphosphate + H+ + NADH => Dimethylallyl diphosphate + H2O + NAD+  (cytoplasm)
   Genes: WP_000403563.1 or HMPREF1451_RS04840

8. 4-hydroxy-3-methylbut-2-enyl diphosphate reductase (NADP), reversible, EC 1.17.1.2
   1-hydroxy-2-methyl-2-(E)-butenyl 4-diphosphate + H+ + NADPH <=> Dimethylallyl diphosphate + H2O + NADP+  (cytoplasm)
   Genes: WP_000403563.1 or HMPREF1451_RS04840

9. dimethylallyl-diphosphate:leachianone-G 2-dimethylallyltransferase
   Dimethylallyl diphosphate + Leachianone G <=> Diphosphate + Sophoraflavanone G  (cytoplasm)
   Genes: HMPREF1451_RS06530

10. 1-hydroxy-2-methyl-2-(E)-butenyl 4-diphosphate reductase (ipdp), EC 1.17.1.2
   1-hydroxy-2-methyl-2-(E)-butenyl 4-diphosphate + H+ + NADH => H2O + Isopentenyl diphosphate + NAD+  (cytoplasm)
   Genes: HMPREF1451_RS04840 or WP_000403563.1

11. all-trans-Heptaprenyltransferase, EC 2.5.1.90
   all-trans-Heptaprenyl diphosphate + Isopentenyl diphosphate => all-trans-Octaprenyl diphosphate + Diphosphate  (cytoplasm)

12. trans-hexaprenyltranstransferase, EC 2.5.1.30
   all-trans-Hexaprenyl diphosphate + Isopentenyl diphosphate => all-trans-Heptaprenyl diphosphate + Diphosphate  (cytoplasm)

13. Hexaprenyl-pyrophosphate-synthase, EC 2.5.1.83
   Farnesyl diphosphate + 3 Isopentenyl diphosphate => all-trans-Hexaprenyl diphosphate + 3 Diphosphate  (cytoplasm)

14. isopentenyl-diphosphateNAD(P)+ oxidoreductase, EC 1.17.1.2
   1-hydroxy-2-methyl-2-(E)-butenyl 4-diphosphate + H+ + NADPH => H2O + Isopentenyl diphosphate + NADP+  (cytoplasm)
   Genes: HMPREF1451_RS04840 or WP_000403563.1